SsalmonicidaATCC50377 (maureencarey/paradigm): Pentose phosphate pathway
Organism: an organism or community that the file does not name
7 reactions and 5 genes.
The model file names no subsystems; reactions are grouped by the subsystem or pathway that their identifiers have in BiGG, VMH, KEGG or MetaCyc, so a group may be only a fragment of its pathway.

1. Ribose-5-phosphate isomerase (RPI), EC 5.3.1.6
   Alpha-D-Ribose 5-phosphate => D-Ribulose 5-phosphate  (cytoplasm)
   Genes: SS50377_16165-t26_1-p1

2. Ribulose 5-phosphate 3-epimerase (RPE), EC 5.1.3.1
   D-Ribulose 5-phosphate => D-Xylulose 5-phosphate  (cytoplasm)
   Genes: SS50377_15270-t26_1-p1

3. Transketolase (TKT1), EC 2.2.1.1
   Alpha-D-Ribose 5-phosphate + D-Xylulose 5-phosphate => Glyceraldehyde 3-phosphate + Sedoheptulose 7-phosphate  (cytoplasm)
   Genes: SS50377_13486-t26_1-p1

4. Transketolase (TKT2), EC 2.2.1.1
   D-Erythrose 4-phosphate + D-Xylulose 5-phosphate => D-Fructose 6-phosphate + Glyceraldehyde 3-phosphate  (cytoplasm)
   Genes: SS50377_13486-t26_1-p1

5. Ribulose 5-Phosphate 3-Epimerase (RPEc)
   2 D-Ribulose 5-phosphate => 2 D-Xylulose 5-phosphate  (cytoplasm)

6. Sedoheptulose 1,7-bisphosphate D-glyceraldehyde-3-phosphate-lyase (FBA3), EC 4.1.2.13
   Sedoheptulose 1,7-bisphosphate => Dihydroxyacetone phosphate + D-Erythrose 4-phosphate  (cytoplasm)
   Genes: SS50377_10475-t26_1-p1

7. Glucose 6 phosphate isomerase (G6PI), EC 5.1.3.15, 5.3.1.9
   D-Glucose 6-phosphate => Beta D glucose 6 phosphate  (cytoplasm)
   Genes: SS50377_12284-t26_1-p1

Genes: SS50377_16165-t26_1-p1, SS50377_10475-t26_1-p1, SS50377_13486-t26_1-p1, SS50377_12284-t26_1-p1, SS50377_15270-t26_1-p1